Tryptophan metabolism in Lactobacillus casei (strain BL23)
Subsystem of Path2Models BMID000000140353, a genome-scale metabolic model of Lactobacillus casei (strain BL23). It holds 5 reactions and 3 genes.
The model assigns no subsystems; reactions are grouped by the KEGG pathway of their KEGG reaction, so a group may be only a fragment of its pathway. Arrows are two-way because the pipeline did not curate directions.

1. Acetyl-CoA:acetyl-CoA C-acetyltransferase, EC 2.3.1.16, 2.3.1.9
   CoA + acetoacetyl-CoA(4-) <=> 2 acetyl-CoA(4-)  (intracellular)
   Genes: LCABL_20050

2. (S)-3-Hydroxybutanoyl-CoA hydro-lyase, EC 4.2.1.-, 4.2.1.116, 4.2.1.17, 4.2.1.55
   H2O + crotonoyl-CoA(4-) <=> (S)-3-hydroxybutanoyl-CoA(4-)  (intracellular)

3. L-Tryptophan:2-oxoglutarate aminotransferase, EC 2.6.1.27
   2-oxoglutarate + L-tryptophan zwitterion <=> 3-(indol-3-yl)pyruvate + L-glutamate  (intracellular)
   Genes: MetaCyc_GCHL_913_MONOMER

4. Indolelactate:NAD+ oxidoreductase, EC 1.1.1.110
   H(+) + NADH(2-) + 3-(indol-3-yl)pyruvate <=> 3-(indol-3-yl)lactate + NAD(+)  (intracellular)

5. Indole-3-acetamide amidohydrolase, EC 3.5.1.4
   H2O + indole-3-acetamide <=> NH4(+) + indole-3-acetate  (intracellular)
   Genes: MetaCyc_GCHL_2990_MONOMER